# Metabolic pathways - Bacillus anthracis CDC 684 (part 8 of 8)
KEGG pathway bah01100
Organism: Bacillus anthracis CDC 684 (Prokaryotes > Bacteria > Bacilli > Bacillus)
Derived from the reference map by orthology, which does not show that the pathway is active here.

Further reactions
Peptide <=> L-Proline. Peptide + H2O <=> L-Proline + Peptide (R00135, EC 3.4.11.5). Catalysed by proline iminopeptidase: BAMEG_1907, BAMEG_2379.
L-Asparagine <=> L-Aspartate. ATP + L-Aspartate + Ammonia <=> AMP + Diphosphate + L-Asparagine (R00483, EC 6.3.1.1). Catalysed by aspartate--ammonia ligase: asnA (BAMEG_2785).
L-Asparagine <=> L-Aspartate. L-Asparagine + H2O <=> L-Aspartate + Ammonia (R00485, EC 3.5.1.1). Catalysed by L-asparaginase: ansA2 (BAMEG_1475), ansA1 (BAMEG_3076).
Formamide <=> Ammonia. Formamide + H2O <=> Formate + Ammonia (R00524, EC 3.5.1.49). Catalysed by formamidase: BAMEG_4192.
L-Asparagine <=> L-Aspartate. ATP + L-Aspartate + L-Glutamine + H2O <=> AMP + Diphosphate + L-Asparagine + L-Glutamate (R00578, EC 6.3.5.4). Catalysed by asparagine synthase (glutamine-hydrolysing): asnO3 (BAMEG_2345), asnO2 (BAMEG_2836), asnO1 (BAMEG_3425).
ITP <=> IDP. ITP + H2O <=> IDP + Orthophosphate (R00719, EC 3.6.1.73). Catalysed by inosine/xanthosine triphosphatase: BAMEG_4976.
ITP <=> IMP. ITP + H2O <=> IMP + Diphosphate (R00720, EC 3.6.1.66). Catalysed by XTP/dITP diphosphohydrolase: BAMEG_4750.
ITP <=> IDP. ATP + IDP <=> ADP + ITP (R00722, EC 2.7.4.6). Catalysed by nucleoside-diphosphate kinase: BAMEG_3057.
Ethanol <=> Acetaldehyde. Ethanol + NAD+ <=> Acetaldehyde + NADH + H+ (R00754, EC 1.1.1.1). Catalysed by alcohol dehydrogenase: BAMEG_1066, BAMEG_2009, BAMEG_2374; S-(hydroxymethyl)glutathione dehydrogenase / alcohol dehydrogenase: BAMEG_1479; acetaldehyde dehydrogenase / alcohol dehydrogenase: BAMEG_4636; alcohol dehydrogenase, propanol-preferring: BAMEG_2328.
D-Ribose <=> D-Ribose 5-phosphate. ATP + D-Ribose <=> ADP + D-Ribose 5-phosphate (R01051, EC 2.7.1.15). Catalysed by ribokinase: rbsK (BAMEG_3921).
ADP-ribose <=> D-Ribose 5-phosphate. ADP-ribose + H2O <=> AMP + D-Ribose 5-phosphate (R01054, EC 3.6.1.13, 3.6.1.-). Catalysed by ADP-ribose diphosphatase: BAMEG_4355.
Butanal <=> Butanoyl-CoA. Butanal + CoA + NAD+ <=> Butanoyl-CoA + NADH + H+ (R01172, EC 1.2.1.10). Catalysed by acetaldehyde dehydrogenase / alcohol dehydrogenase: BAMEG_4636.
Butanoylphosphate <=> Butanoyl-CoA. Butanoyl-CoA + Orthophosphate <=> CoA + Butanoylphosphate (R01174, EC 2.3.1.19). Catalysed by phosphate butyryltransferase: yqiS (BAMEG_4425).
O-Acetyl-L-homoserine <=> L-Homocysteine. O-Acetyl-L-homoserine + Hydrogen sulfide <=> L-Homocysteine + Acetate (R01287, EC 2.5.1.49). Catalysed by O-acetylhomoserine (thiol)-lyase: BAMEG_5700.
2-Oxosuccinamate <=> Oxaloacetate. 2-Oxosuccinamate + H2O <=> Oxaloacetate + Ammonia (R00348, EC 3.5.1.3). Catalysed by omega-amidase: BAMEG_4293.
Acyl-[acyl-carrier protein] <=> trans-2,3-Dehydroacyl-[acyl-carrier protein]. Acyl-[acyl-carrier protein] + NADP+ <=> trans-2,3-Dehydroacyl-[acyl-carrier protein] + NADPH + H+ (R01404, EC 1.3.1.10). Catalysed by enoyl-[acyl-carrier protein] reductase I: fabI.
Cob(I)alamin <=> Cobamide coenzyme. ATP + Cob(I)alamin <=> Triphosphate + Cobamide coenzyme (R01492, EC 2.5.1.17). Catalysed by cob(I)alamin adenosyltransferase: BAMEG_3095.
Deoxycytidine <=> dCMP. dCMP + H2O <=> Deoxycytidine + Orthophosphate (R01664, EC 3.1.3.5). Catalysed by 5'-nucleotidase: BAMEG_4361; 5'-nucleotidase / UDP-sugar diphosphatase: BAMEG_1448.
Deoxycytidine <=> dCMP. ATP + Deoxycytidine <=> ADP + dCMP (R01666, EC 2.7.1.74). Catalysed by deoxyadenosine/deoxycytidine kinase: BAMEG_0021.
Butanoylphosphate <=> Butanoic acid. ATP + Butanoic acid <=> ADP + Butanoylphosphate (R01688, EC 2.7.2.7). Catalysed by butyrate kinase: buk (BAMEG_4423).
Butanoic acid <=> Butanoyl-CoA. Butanoyl-CoA + Acetate <=> Butanoic acid + Acetyl-CoA (R01179, EC 2.8.3.8). Catalysed by acetate CoA/acetoacetate CoA-transferase alpha subunit: atoD; acetate CoA/acetoacetate CoA-transferase beta subunit: BAMEG_2298.
(R)-S-Lactoylglutathione <=> (R)-Lactate. (R)-S-Lactoylglutathione + H2O <=> Glutathione + (R)-Lactate (R01736, EC 3.1.2.6). Catalysed by hydroxyacylglutathione hydrolase: BAMEG_2061, BAMEG_4521.
2-Keto-D-gluconic acid <=> D-Gluconic acid. D-Gluconic acid + NADP+ <=> 2-Keto-D-gluconic acid + NADPH + H+ (R01739, EC 1.1.1.215). Catalysed by glyoxylate/hydroxypyruvate/2-ketogluconate reductase: BAMEG_5192.
O-Acetyl-L-homoserine <=> L-Homoserine. Acetyl-CoA + L-Homoserine <=> CoA + O-Acetyl-L-homoserine (R01776, EC 2.3.1.31). Catalysed by homoserine O-acetyltransferase/O-succinyltransferase: BAMEG_5015; homoserine O-succinyltransferase/O-acetyltransferase: metA.
O-Acetyl-L-homoserine <=> L-Homocysteine. O-Acetyl-L-homoserine + Thiosulfate + Thioredoxin + H+ <=> L-Homocysteine + Sulfite + Thioredoxin disulfide + Acetate (R02026). Catalysed by cystathionine gamma-synthase: metI; O-acetylhomoserine (thiol)-lyase: BAMEG_5700.
Imidazole-4-acetaldehyde <=> Imidazole-4-acetate. Imidazole-4-acetaldehyde + NAD+ + H2O <=> Imidazole-4-acetate + NADH + H+ (R04065, EC 1.2.1.3). Catalysed by aldehyde dehydrogenase (NAD+): dhaS, BAMEG_1765, BAMEG_3300.
N-Methylhistamine <=> Methylimidazole acetaldehyde. N-Methylhistamine + H2O + Oxygen <=> Methylimidazole acetaldehyde + Ammonia + Hydrogen peroxide (R04674, EC 1.4.3.4). Catalysed by monoamine oxidase: BAMEG_2568, BAMEG_2666.
(S)-Lactaldehyde <=> Methylglyoxal. (S)-Lactaldehyde + NADP+ <=> Methylglyoxal + NADPH + H+ (R02260, EC 1.1.1.283). Catalysed by methylglyoxal/glyoxal reductase: BAMEG_0230, BAMEG_1183, BAMEG_4358, BAMEG_5360.
Nicotinamide-beta-riboside <=> Nicotinamide. Nicotinamide-beta-riboside + Orthophosphate <=> Nicotinamide + alpha-D-Ribose 1-phosphate (R02294, EC 2.4.2.1). Catalysed by purine-nucleoside phosphorylase: BAMEG_4347; purine-nucleoside phosphorylase: deoD.
Nicotinamide-beta-riboside <=> Nicotinamide D-ribonucleotide. Nicotinamide D-ribonucleotide + H2O <=> Nicotinamide-beta-riboside + Orthophosphate (R02323, EC 3.1.3.5). Catalysed by 5'-nucleotidase: BAMEG_4361; 5'-nucleotidase / UDP-sugar diphosphatase: BAMEG_1448.
Nicotinamide D-ribonucleotide <=> NAD+. ATP + Nicotinamide D-ribonucleotide <=> Diphosphate + NAD+ (R00137, EC 2.7.7.18). Catalysed by nicotinate-nucleotide adenylyltransferase: nadD.
Deoxycytidine <=> Deoxyuridine. Deoxycytidine + H2O <=> Deoxyuridine + Ammonia (R02485, EC 3.5.4.5). Catalysed by cytidine deaminase: BAMEG_0938, BAMEG_1743, cdd1, cdd2.
Deoxyuridine <=> dUMP. ATP + Deoxyuridine <=> ADP + dUMP (R02099, EC 2.7.1.21). Catalysed by thymidine kinase: tdk.
Deoxyuridine <=> dUMP. dUMP + H2O <=> Deoxyuridine + Orthophosphate (R02102, EC 3.1.3.5). Catalysed by 5'-nucleotidase: BAMEG_4361; 5'-nucleotidase / UDP-sugar diphosphatase: BAMEG_1448.
Deoxyuridine <=> Uracil. Deoxyuridine + Orthophosphate <=> Uracil + 2-Deoxy-D-ribose 1-phosphate (R02484, EC 2.4.2.2, 2.4.2.1). Catalysed by pyrimidine-nucleoside phosphorylase: pyn1, pyn2; purine-nucleoside phosphorylase: BAMEG_4347; purine-nucleoside phosphorylase: deoD.
(R)-S-Lactoylglutathione <=> Methylglyoxal. (R)-S-Lactoylglutathione <=> Glutathione + Methylglyoxal (R02530, EC 4.4.1.5). Catalysed by lactoylglutathione lyase: BAMEG_1227, BAMEG_1403, BAMEG_1594, BAMEG_2480, BAMEG_5502.
beta-D-Fructose 6-phosphate <=> alpha-D-Glucose 6-phosphate. alpha-D-Glucose 6-phosphate <=> beta-D-Fructose 6-phosphate (R02740, EC 5.3.1.9). Catalysed by glucose-6-phosphate isomerase: pgi.
2-Deoxy-D-ribose 1-phosphate <=> 2-Deoxy-D-ribose 5-phosphate (R02749, EC 5.4.2.7). Catalysed by phosphopentomutase: deoB.
2-Deoxy-D-ribose 5-phosphate <=> D-Glyceraldehyde 3-phosphate. 2-Deoxy-D-ribose 5-phosphate <=> D-Glyceraldehyde 3-phosphate + Acetaldehyde (R01066, EC 4.1.2.4). Catalysed by deoxyribose-phosphate aldolase: deoC (BAMEG_2700).
2-Deoxy-D-ribose 5-phosphate <=> Deoxyribose. 2-Deoxy-D-ribose 5-phosphate + ADP <=> Deoxyribose + ATP (R02750, EC 2.7.1.15). Catalysed by ribokinase: rbsK.
3-Oxoacyl-[acyl-carrier protein] <=> (3R)-3-Hydroxyacyl-[acyl-carrier protein]. (3R)-3-Hydroxyacyl-[acyl-carrier protein] + NADP+ <=> 3-Oxoacyl-[acyl-carrier protein] + NADPH + H+ (R02767, EC 1.1.1.100). Catalysed by 3-oxoacyl-[acyl-carrier protein] reductase: BAMEG_0204, fabG, BAMEG_0709, BAMEG_1020, BAMEG_1188, BAMEG_1241, BAMEG_1408, BAMEG_2744, BAMEG_4906.
(3R)-3-Hydroxyacyl-[acyl-carrier protein] <=> trans-2,3-Dehydroacyl-[acyl-carrier protein]. (3R)-3-Hydroxyacyl-[acyl-carrier protein] <=> trans-2,3-Dehydroacyl-[acyl-carrier protein] + H2O (R10208, EC 4.2.1.59). Catalysed by 3-hydroxyacyl-[acyl-carrier-protein] dehydratase: BAMEG_1700, fabZ.
UDP-N-acetylmuramoyl-L-alanine <=> UDP-N-acetylmuramoyl-L-alanyl-D-glutamate. ATP + UDP-N-acetylmuramoyl-L-alanine + D-Glutamate <=> ADP + Orthophosphate + UDP-N-acetylmuramoyl-L-alanyl-D-glutamate (R02783, EC 6.3.2.9). Catalysed by UDP-N-acetylmuramoylalanine--D-glutamate ligase: murD (BAMEG_0576).
UDP-N-acetylmuramoyl-L-alanyl-gamma-D-glutamyl-L-lysine <=> UDPMurNAc(oyl-L-Ala-D-gamma-Glu-L-Lys-D-Ala-D-Ala). ATP + UDP-N-acetylmuramoyl-L-alanyl-gamma-D-glutamyl-L-lysine + D-Alanyl-D-alanine <=> ADP + Orthophosphate + UDPMurNAc(oyl-L-Ala-D-gamma-Glu-L-Lys-D-Ala-D-Ala) (R04573, EC 6.3.2.10). Catalysed by UDP-N-acetylmuramoyl-tripeptide--D-alanyl-D-alanine ligase: murF, BAMEG_2411.
UDPMurNAc(oyl-L-Ala-D-gamma-Glu-L-Lys-D-Ala-D-Ala) <=> MurAc(oyl-L-Ala-D-gamma-Glu-L-Lys-D-Ala-D-Ala)-diphospho-undecaprenol. UDPMurNAc(oyl-L-Ala-D-gamma-Glu-L-Lys-D-Ala-D-Ala) + di-trans,poly-cis-Undecaprenyl phosphate <=> UMP + MurAc(oyl-L-Ala-D-gamma-Glu-L-Lys-D-Ala-D-Ala)-diphospho-undecaprenol (R05629, EC 2.7.8.13). Catalysed by phospho-N-acetylmuramoyl-pentapeptide-transferase: mraY.
MurAc(oyl-L-Ala-D-gamma-Glu-L-Lys-D-Ala-D-Ala)-diphospho-undecaprenol <=> Undecaprenyl-diphospho-N-acetylmuramoyl-(N-acetylglucosamine)-L-alanyl-gamma-D-glutamyl-L-lysyl-D-alanyl-D-alanine. MurAc(oyl-L-Ala-D-gamma-Glu-L-Lys-D-Ala-D-Ala)-diphospho-undecaprenol + UDP-N-acetyl-alpha-D-glucosamine <=> Undecaprenyl-diphospho-N-acetylmuramoyl-(N-acetylglucosamine)-L-alanyl-gamma-D-glutamyl-L-lysyl-D-alanyl-D-alanine + UDP (R05662, EC 2.4.1.227). Catalysed by UDP-N-acetylglucosamine--N-acetylmuramyl-(pentapeptide) pyrophosphoryl-undecaprenol N-acetylglucosamine transferase: murG1, murG2.
XTP <=> Xanthosine 5'-phosphate. XTP + H2O <=> Xanthosine 5'-phosphate + Diphosphate (R02720, EC 3.6.1.66). Catalysed by XTP/dITP diphosphohydrolase: BAMEG_4750.
5-Hydroxyindoleacetaldehyde <=> Serotonin. Serotonin + H2O + Oxygen <=> 5-Hydroxyindoleacetaldehyde + Ammonia + Hydrogen peroxide (R02908, EC 1.4.3.4). Catalysed by monoamine oxidase: BAMEG_2568, BAMEG_2666.
Pantetheine <=> Pantetheine 4'-phosphate. ATP + Pantetheine <=> ADP + Pantetheine 4'-phosphate (R02971, EC 2.7.1.33). Catalysed by type III pantothenate kinase: coaX; type II pantothenate kinase: coaA.
3-Mercaptolactate <=> Mercaptopyruvate. 3-Mercaptolactate + NAD+ <=> Mercaptopyruvate + NADH + H+ (R03104, EC 1.1.1.27). Catalysed by L-lactate dehydrogenase: ldh1, ldh2, ldh3.
UDP-N-acetylmuramoyl-L-alanine <=> UDP-N-acetylmuramate. ATP + UDP-N-acetylmuramate + L-Alanine <=> ADP + Orthophosphate + UDP-N-acetylmuramoyl-L-alanine (R03193, EC 6.3.2.8). Catalysed by UDP-N-acetylmuramate--alanine ligase: murC (BAMEG_4969).
O-Acetyl-L-homoserine <=> L-Cystathionine. O-Acetyl-L-homoserine + L-Cysteine <=> L-Cystathionine + Acetate (R03217, EC 2.5.1.48). Catalysed by cystathionine gamma-synthase: metI.
4-Trimethylammoniobutanal <=> 4-Trimethylammoniobutanoate. 4-Trimethylammoniobutanal + NAD+ + H2O <=> 4-Trimethylammoniobutanoate + NADH + H+ (R03283, EC 1.2.1.3). Catalysed by aldehyde dehydrogenase (NAD+): dhaS, BAMEG_1765, BAMEG_3300.
2-Carboxy-2,5-dihydro-5-oxofuran-2-acetate <=> 2-Oxo-2,3-dihydrofuran-5-acetate. 2-Carboxy-2,5-dihydro-5-oxofuran-2-acetate <=> 2-Oxo-2,3-dihydrofuran-5-acetate + CO2 (R03470, EC 4.1.1.44). Catalysed by 4-carboxymuconolactone decarboxylase: BAMEG_2651.
2',3'-Cyclic AMP <=> 3'-AMP. 2',3'-Cyclic AMP + H2O <=> 3'-AMP (R03537, EC 3.1.4.16). Catalysed by 2',3'-cyclic-nucleotide 2'-phosphodiesterase / 3'-nucleotidase: BAMEG_0885, BAMEG_2079, cpdB (BAMEG_4385); 2',3'-cyclic-nucleotide 2'-phosphodiesterase: BAMEG_0718.
3'-AMP <=> Adenosine. 3'-AMP + H2O <=> Adenosine + Orthophosphate (R01562, EC 3.1.3.6). Catalysed by 2',3'-cyclic-nucleotide 2'-phosphodiesterase / 3'-nucleotidase: BAMEG_0885, BAMEG_2079, cpdB.
2',3'-Cyclic UMP <=> 3'-UMP. 2',3'-Cyclic UMP + H2O <=> 3'-UMP (R03538, EC 3.1.4.16). Catalysed by 2',3'-cyclic-nucleotide 2'-phosphodiesterase / 3'-nucleotidase: BAMEG_0885, BAMEG_2079, cpdB; 2',3'-cyclic-nucleotide 2'-phosphodiesterase: BAMEG_0718.
3'-UMP <=> Uridine. 3'-UMP + H2O <=> Uridine + Orthophosphate (R01877, EC 3.1.3.6). Catalysed by 2',3'-cyclic-nucleotide 2'-phosphodiesterase / 3'-nucleotidase: BAMEG_0885, BAMEG_2079, cpdB.
Carbamate <=> Carbamoyl phosphate. ATP + Carbamate <=> ADP + Carbamoyl phosphate (R01395, EC 6.3.5.5). Catalysed by carbamoyl-phosphate synthase large subunit: carB; carbamoyl-phosphate synthase small subunit: BAMEG_0605.
D-Allose 6-phosphate <=> D-Allulose 6-phosphate (R09030, EC 5.3.1.6). Catalysed by ribose 5-phosphate isomerase B: BAMEG_5607.
L-Selenocysteine <=> L-Alanine + Hydrogen selenide. L-Selenocysteine + Reduced acceptor <=> Hydrogen selenide + L-Alanine + Acceptor (R03599, EC 4.4.1.16). Catalysed by cysteine desulfurase / selenocysteine lyase: sufS (BAMEG_5272).
Selenophosphoric acid <=> L-Selenocysteinyl-tRNA(Sec). L-Seryl-tRNA(Sec) + Selenophosphoric acid <=> L-Selenocysteinyl-tRNA(Sec) + Orthophosphate (R08219, EC 2.9.1.1). Catalysed by L-seryl-tRNA(Ser) seleniumtransferase: BAMEG_5134.
Aminoacetone <=> Methylglyoxal. Aminoacetone + H2O + Oxygen <=> Methylglyoxal + Ammonia + Hydrogen peroxide (R02529, EC 1.4.3.4). Catalysed by monoamine oxidase: BAMEG_2568, BAMEG_2666.
Phylloquinone <=> Phylloquinol. Phylloquinone + NADH + H+ <=> Phylloquinol + NAD+ (R03816, EC 1.6.5.2). Catalysed by NAD(P)H dehydrogenase (quinone): BAMEG_1268, BAMEG_5248.
Glutaminyl-tRNA <=> L-Glutamyl-tRNA(Gln). Glutaminyl-tRNA + L-Glutamate + Orthophosphate + ADP <=> L-Glutamyl-tRNA(Gln) + L-Glutamine + ATP + H2O (R03905, EC 6.3.5.7). Catalysed by aspartyl-tRNA(Asn)/glutamyl-tRNA(Gln) amidotransferase subunit A: gatA (BAMEG_0380); aspartyl-tRNA(Asn)/glutamyl-tRNA(Gln) amidotransferase subunit B: gatB (BAMEG_0381); aspartyl-tRNA(Asn)/glutamyl-tRNA(Gln) amidotransferase subunit C: gatC (BAMEG_0379).
L-Glutamyl-tRNA(Gln) <=> L-Glutamate. ATP + L-Glutamate + tRNA(Gln) <=> AMP + Diphosphate + L-Glutamyl-tRNA(Gln) (R03651, EC 6.1.1.24). Catalysed by nondiscriminating glutamyl-tRNA synthetase: gltX.
2',3'-Cyclic CMP <=> 3'-CMP. 2',3'-Cyclic CMP + H2O <=> 3'-CMP (R03929, EC 3.1.4.16). Catalysed by 2',3'-cyclic-nucleotide 2'-phosphodiesterase / 3'-nucleotidase: BAMEG_0885, BAMEG_2079, cpdB; 2',3'-cyclic-nucleotide 2'-phosphodiesterase: BAMEG_0718.
3'-CMP <=> Cytidine. 3'-CMP + H2O <=> Cytidine + Orthophosphate (R02370, EC 3.1.3.6). Catalysed by 2',3'-cyclic-nucleotide 2'-phosphodiesterase / 3'-nucleotidase: BAMEG_0885, BAMEG_2079, cpdB.
2-Aminoethylphosphonate <=> Phosphonoacetaldehyde. 2-Aminoethylphosphonate + Pyruvate <=> Phosphonoacetaldehyde + L-Alanine (R04152, EC 2.6.1.37). Catalysed by 2-aminoethylphosphonate-pyruvate transaminase: BAMEG_3255.
2-Methylbut-2-enoyl-CoA <=> (S)-2-Methylbutanoyl-CoA. (S)-2-Methylbutanoyl-CoA + Acceptor <=> 2-Methylbut-2-enoyl-CoA + Reduced acceptor (R03172, EC 1.3.8.1). Catalysed by butyryl-CoA dehydrogenase: BAMEG_5630.
O-1-Alk-1-enyl-2-acyl-sn-glycero-3-phosphoethanolamine <=> 1-Alkenyl-2-acylglycerol. O-1-Alk-1-enyl-2-acyl-sn-glycero-3-phosphoethanolamine + H2O <=> 1-Alkenyl-2-acylglycerol + Ethanolamine phosphate (R07381, EC 3.1.4.3). Catalysed by phospholipase C: plC.
5-Hydroxyindoleacetaldehyde <=> 5-Hydroxyindoleacetate. 5-Hydroxyindoleacetaldehyde + NAD+ + H2O <=> 5-Hydroxyindoleacetate + H+ + NADH (R04903, EC 1.2.1.3). Catalysed by aldehyde dehydrogenase (NAD+): dhaS, BAMEG_1765, BAMEG_3300.
5-Hydroxykynurenamine <=> 4,6-Dihydroxyquinoline. 5-Hydroxykynurenamine + H2O + Oxygen <=> 4,6-Dihydroxyquinoline + Ammonia + Hydrogen peroxide + H2O (R04908, EC 1.4.3.4). Catalysed by monoamine oxidase: BAMEG_2568, BAMEG_2666.
L-Selenocysteine <=> L-Selenocystathionine. O-Phosphorylhomoserine + L-Selenocysteine <=> L-Selenocystathionine + Orthophosphate (R04944, EC 2.5.1.48). Catalysed by cystathionine gamma-synthase: metI.
L-Selenocystathionine <=> Selenohomocysteine. L-Selenocystathionine + H2O <=> Selenohomocysteine + Ammonia + Pyruvate (R04941, EC 4.4.1.13). Catalysed by cysteine-S-conjugate beta-lyase: BAMEG_4517; cysteine-S-conjugate beta-lyase: BAMEG_5195.
Selenohomocysteine <=> L-Selenomethionine. Selenohomocysteine + 5-Methyltetrahydropteroyltri-L-glutamate <=> L-Selenomethionine + Tetrahydropteroyltri-L-glutamate (R09365, EC 2.1.1.13, 2.1.1.14). Catalysed by 5-methyltetrahydrofolate--homocysteine methyltransferase: metH; 5-methyltetrahydropteroyltriglutamate--homocysteine methyltransferase: metE; methionine synthase / methylenetetrahydrofolate reductase (NADH): BAMEG_4513.
L-Selenomethionine <=> Methaneselenol. L-Selenomethionine + H2O <=> Methaneselenol + Ammonia + 2-Oxobutanoate (R04770, EC 4.4.1.11). Catalysed by methionine-gamma-lyase: megL.
L-Selenomethionine <=> Selenomethionyl-tRNA(Met). ATP + L-Selenomethionine + tRNA(Met) <=> AMP + Diphosphate + Selenomethionyl-tRNA(Met) (R04773, EC 6.1.1.10). Catalysed by methionyl-tRNA synthetase: metS (BAMEG_0047), BAMEG_5331.
L-Selenocysteine <=> L-Selenocystathionine. O-Succinyl-L-homoserine + L-Selenocysteine <=> L-Selenocystathionine + Succinate (R04946, EC 2.5.1.48). Catalysed by cystathionine gamma-synthase: metI.
2',3'-Cyclic GMP <=> Guanosine 3'-phosphate. 2',3'-Cyclic GMP + H2O <=> Guanosine 3'-phosphate (R05135, EC 3.1.4.16). Catalysed by 2',3'-cyclic-nucleotide 2'-phosphodiesterase / 3'-nucleotidase: BAMEG_0885, BAMEG_2079, cpdB; 2',3'-cyclic-nucleotide 2'-phosphodiesterase: BAMEG_0718.
Guanosine 3'-phosphate <=> Guanosine. Guanosine 3'-phosphate + H2O <=> Guanosine + Orthophosphate (R02148, EC 3.1.3.6). Catalysed by 2',3'-cyclic-nucleotide 2'-phosphodiesterase / 3'-nucleotidase: BAMEG_0885, BAMEG_2079, cpdB.
trans-3-Chloroacrylic acid <=> trans-3-Chloroallyl aldehyde. trans-3-Chloroallyl aldehyde + H2O <=> trans-3-Chloroacrylic acid + 2 H+ (R05237, EC 1.2.1.3). Catalysed by aldehyde dehydrogenase (NAD+): dhaS, BAMEG_1765, BAMEG_3300.
trans-3-Chloroallyl aldehyde <=> trans-3-Chloro-2-propene-1-ol. trans-3-Chloro-2-propene-1-ol + NAD+ <=> trans-3-Chloroallyl aldehyde + NADH + H+ (R05233, EC 1.1.1.1). Catalysed by alcohol dehydrogenase: BAMEG_1066, BAMEG_2009, BAMEG_2374; S-(hydroxymethyl)glutathione dehydrogenase / alcohol dehydrogenase: BAMEG_1479; acetaldehyde dehydrogenase / alcohol dehydrogenase: BAMEG_4636; alcohol dehydrogenase, propanol-preferring: BAMEG_2328.
cis-3-Chloroacrylic acid <=> cis-3-Chloroallyl aldehyde. cis-3-Chloroallyl aldehyde + H2O <=> cis-3-Chloroacrylic acid + 2 H+ (R05238, EC 1.2.1.3). Catalysed by aldehyde dehydrogenase (NAD+): dhaS, BAMEG_1765, BAMEG_3300.
cis-3-Chloroallyl aldehyde <=> cis-3-Chloro-2-propene-1-ol. cis-3-Chloro-2-propene-1-ol + NAD+ <=> cis-3-Chloroallyl aldehyde + NADH + H+ (R05234, EC 1.1.1.1). Catalysed by alcohol dehydrogenase: BAMEG_1066, BAMEG_2009, BAMEG_2374; S-(hydroxymethyl)glutathione dehydrogenase / alcohol dehydrogenase: BAMEG_1479; acetaldehyde dehydrogenase / alcohol dehydrogenase: BAMEG_4636; alcohol dehydrogenase, propanol-preferring: BAMEG_2328.
Chloroacetic acid <=> Chloroacetaldehyde. Chloroacetaldehyde + NAD+ + H2O <=> Chloroacetic acid + NADH + H+ (R05286, EC 1.2.1.3). Catalysed by aldehyde dehydrogenase (NAD+): dhaS, BAMEG_1765, BAMEG_3300.
Chloroacetic acid <=> Glycolate. Chloroacetic acid + H2O <=> Glycolate + Hydrochloric acid (R05287, EC 3.8.1.2). Catalysed by 2-haloacid dehalogenase: BAMEG_1234, BAMEG_5703.
4-Chlorocatechol <=> 5-Chloro-2-hydroxymuconic semialdehyde. 4-Chlorocatechol + Oxygen <=> 5-Chloro-2-hydroxymuconic semialdehyde (R05406, EC 1.13.11.2). Catalysed by catechol 2,3-dioxygenase: BAMEG_1045, BAMEG_4624, BAMEG_4625.
(R)-Lipoate <=> Lipoyl-AMP. ATP + (R)-Lipoate <=> Diphosphate + Lipoyl-AMP (R07770, EC 6.3.1.20). Catalysed by lipoate---protein ligase: BAMEG_3487.
1D-chiro-Inositol <=> 1-Keto-D-chiro-inositol. 1D-chiro-Inositol + NAD+ <=> 1-Keto-D-chiro-inositol + NADH + H+ (R09951, EC 1.1.1.369). Catalysed by myo-inositol 2-dehydrogenase / D-chiro-inositol 1-dehydrogenase: BAMEG_2091.
Maltose 6'-phosphate <=> Maltose. Maltose 6'-phosphate + H2O <=> Maltose + Orthophosphate (R10486, EC 3.1.3.90). Catalysed by maltose 6'-phosphate phosphatase: BAMEG_0437.
(S)-2-Aminobutanoate <=> 2-Oxobutanoate. (S)-2-Aminobutanoate + 2-Oxoglutarate <=> 2-Oxobutanoate + L-Glutamate (R10991, EC 2.6.1.42). Catalysed by branched-chain amino acid aminotransferase: ilvE2, ilvE1.
(R)-Lipoate <=> Enzyme N6-(lipoyl)lysine. ATP + (R)-Lipoate + [Lipoyl-carrier protein]-L-lysine <=> Protein N6-(lipoyl)lysine + AMP + Diphosphate (R11143, EC 6.3.1.20). Catalysed by lipoate---protein ligase: BAMEG_3487.
Isomaltose <=> D-Glucose. Isomaltose + H2O <=> alpha-D-Glucose + D-Glucose (R01718, EC 3.2.1.10). Catalysed by oligo-1,6-glucosidase: malL.
Acyl-[acyl-carrier protein] <=> Acyl phosphate. Acyl-[acyl-carrier protein] + Orthophosphate <=> Acyl phosphate + Acyl-carrier protein (R12240, EC 2.3.1.274). Catalysed by phosphate acyltransferase: plsX (BAMEG_0640).
(R)-Lipoate <=> Lipoylprotein. ATP + (R)-Lipoate + Glycine cleavage system H <=> Lipoylprotein + AMP + Diphosphate (R12433, EC 6.3.1.20). Catalysed by lipoate---protein ligase: BAMEG_3487.
Dihydrolipoate <=> Dihydrolipoyl-AMP. ATP + Dihydrolipoate <=> Dihydrolipoyl-AMP + Diphosphate (R12434). Catalysed by lipoate---protein ligase: BAMEG_3487.
Acyl-[acyl-carrier protein] + Malonyl-[acyl-carrier protein] <=> 3-Oxoacyl-[acyl-carrier protein] + CO2 + Acyl-carrier protein (R02768, EC 2.3.1.179). Catalysed by 3-oxoacyl-[acyl-carrier-protein] synthase II: fabF.

Other genes on the map
atpB (BAMEG_5600): ATP synthase F0, A subunit [K02108]
atpF (BAMEG_5598): ATP synthase F0, B subunit [K02109]
atpE (BAMEG_5599): ATP synthase F0, C subunit [K02110]
atpA (BAMEG_5596): ATP synthase F1, alpha subunit [K02111; EC 7.1.2.2, 7.2.2.1]
atpD (BAMEG_5594): ATP synthase F1, beta subunit [K02112; EC 7.1.2.2, 7.2.2.1]
atpH (BAMEG_5597): ATP synthase F1, delta subunit [K02113]
atpC (BAMEG_5593): ATP synthase F1, epsilon subunit [K02114]
atpG (BAMEG_5595): ATP synthase F1, gamma subunit [K02115]
ctaD (BAMEG_4196): cytochrome c oxidase, subunit I [K02274; EC 7.1.1.9]
ctaC (BAMEG_4197): cytochrome c oxidase, subunit II [K02275; EC 7.1.1.9]
ctaE (BAMEG_4195): cytochrome c oxidase, subunit III [K02276; EC 7.1.1.9]
ctaF (BAMEG_4194): cytochrome c oxidase, subunit IVB [K02277; EC 7.1.1.9]
nagB (BAMEG_4314): glucosamine-6-phosphate deaminase [K02564; EC 3.5.99.6]
BAMEG_5217: pyridine nucleotide-disulphide oxidoreductase [K03885; EC 1.6.5.9]
BAMEG_5230: pyridine nucleotide-disulphide oxidoreductase [K03885; EC 1.6.5.9]
BAMEG_5364: pyridine nucleotide-disulphide oxidoreductase [K03885; EC 1.6.5.9]
qcrA (BAMEG_3050): menaquinol-cytochrome c reductase, iron-sulfur subunit [K03886; EC 7.1.1.8]
qcrB (BAMEG_3049): menaquinol-cytochrome c reductase, cytochrome b subunit [K03887; EC 7.1.1.8]
qcrC (BAMEG_3048): menaquinol-cytochrome c reductase, cytochrome b/c subunit [K03888; EC 7.1.1.8]
BAMEG_2255: penicillin-binding protein 1A [K05366; EC 2.4.99.28, 3.4.16.4]
BAMEG_3023: penicillin-binding protein [K05366; EC 2.4.99.28, 3.4.16.4]
dacA (BAMEG_0015): serine-type D-Ala-D-Ala carboxypeptidase DacA [K07258; EC 3.4.16.4]
BAMEG_2041: serine-type D-Ala-D-Ala carboxypeptidase [K07258; EC 3.4.16.4]
BAMEG_2641: serine-type D-Ala-D-Ala carboxypeptidase [K07258; EC 3.4.16.4]
BAMEG_3104: serine-type D-Ala-D-Ala carboxypeptidase [K07258; EC 3.4.16.4]
BAMEG_3309: serine-type D-Ala-D-Ala carboxypeptidase [K07258; EC 3.4.16.4]
dacF (BAMEG_4337): serine-type D-Ala-D-Ala carboxypeptidase DacF [K07258; EC 3.4.16.4]
BAMEG_5305: serine-type D-Ala-D-Ala carboxypeptidase [K07258; EC 3.4.16.4]
BAMEG_5683: putative D-alanyl-D-alanine carboxypeptidase [K07258; EC 3.4.16.4]
BAMEG_2074: serine-type D-Ala-D-Ala carboxypeptidase [K07260; EC 3.4.17.14]
BAMEG_2521: serine-type D-Ala-D-Ala carboxypeptidase [K07260; EC 3.4.17.14]
BAMEG_4785: serine-type D-Ala-D-Ala carboxypeptidase [K07260; EC 3.4.17.14]
BAMEG_5138: serine-type D-Ala-D-Ala carboxypeptidase [K07260; EC 3.4.17.14]
BAMEG_0573: sporulation specific penicillin-binding protein [K08384]
BAMEG_0572: penicillin-binding protein [K08724]
BAMEG_3119: penicillin-binding protein [K12555; EC 2.4.99.28, 3.4.16.4]
pbpF (BAMEG_3506): penicillin-binding protein 1 [K12555; EC 2.4.99.28, 3.4.16.4]
BAMEG_0198: conserved hypothetical protein [K16937; EC 1.8.5.2]
BAMEG_4615: conserved hypothetical protein [K16937; EC 1.8.5.2]
BAMEG_5667: penicillin-binding protein [K21464; EC 2.4.99.28, 3.4.16.4]
BAMEG_1520: penicillin-binding protein [K21465]
BAMEG_1955: penicillin-binding protein [K21465]
BAMEG_2096: penicillin-binding protein [K21465]
BAMEG_4534: penicillin-binding protein [K21465]
asbD (BAMEG_2606): petrobactin biosynthesis aryl carrier protein AsbD [K24111]

Modules complete in this genome
Lysine biosynthesis, DAP aminotransferase pathway, aspartate => lysine (M00527)
Valine/isoleucine biosynthesis, pyruvate => valine / 2-oxobutanoate => isoleucine (M00019)
Cysteine biosynthesis, serine => cysteine (M00021)
Shikimate pathway, phosphoenolpyruvate + erythrose-4P => chorismate (M00022)
Tryptophan biosynthesis, chorismate => tryptophan (M00023)
Riboflavin biosynthesis, plants and bacteria, GTP => riboflavin/FMN/FAD (M00125)
Tetrahydrofolate biosynthesis, GTP => THF (M00126)
C10-C20 isoprenoid biosynthesis, bacteria (M00364)
Histidine biosynthesis, PRPP => histidine (M00026)
Ornithine biosynthesis, glutamate => ornithine (M00028)
De novo purine biosynthesis, PRPP + glutamine => IMP (M00048)
Adenine ribonucleotide biosynthesis, IMP => ADP,ATP (M00049)
Guanine ribonucleotide biosynthesis, IMP => GDP,GTP (M00050)
Pyrimidine ribonucleotide biosynthesis, UMP => UDP/UTP,CDP/CTP (M00052)
Deoxyribonucleotide biosynthesis, ADP/GDP/CDP/UDP => dATP/dGTP/dCTP/dUTP (M00053)
Methionine salvage pathway (M00034)
beta-Oxidation, acyl-CoA synthesis (M00086)
Polyamine biosynthesis, arginine => agmatine => putrescine => spermidine (M00133)
GABA biosynthesis, eukaryotes, putrescine => GABA (M00135)
C1-unit interconversion, prokaryotes (M00140)
Histidine degradation, histidine => N-formiminoglutamate => glutamate (M00045)
Citrate cycle, first carbon oxidation, oxaloacetate => 2-oxoglutarate (M00010)
Citrate cycle, second carbon oxidation, 2-oxoglutarate => oxaloacetate (M00011)
Glyoxylate cycle (M00012)
Glycolysis, core module involving three-carbon compounds (M00002)
Gluconeogenesis, oxaloacetate => fructose-6P (M00003)
Pentose phosphate pathway (Pentose phosphate cycle) (M00004)
PRPP biosynthesis, ribose-5P => PRPP (M00005)
Pentose phosphate pathway, oxidative phase, glucose-6P => ribulose-5P (M00006)
Glycolysis (Embden-Meyerhof pathway), glucose => pyruvate (M00001)
NAD biosynthesis, aspartate => quinolinate => NAD (M00115)
Menaquinone biosynthesis, chorismate (+ polyprenyl-PP) => menaquinol (M00116)
Pantothenate biosynthesis, valine/L-aspartate => pantothenate (M00119)
Lysine biosynthesis, acetyl-DAP pathway, aspartate => lysine (M00525)
Pentose phosphate pathway, non-oxidative phase, fructose-6P => ribose-5P (M00007)
Citrate cycle (TCA cycle, Krebs cycle) (M00009)
Proline biosynthesis, glutamate => proline (M00015)
Methionine biosynthesis, aspartate => homoserine => methionine (M00017)
Threonine biosynthesis, aspartate => homoserine => threonine (M00018)
Coenzyme A biosynthesis, pantothenate => CoA (M00120)
Biotin biosynthesis, pimeloyl-ACP/CoA => biotin (M00123)
C5 isoprenoid biosynthesis, non-mevalonate pathway (M00096)
Cytochrome bc1 complex respiratory unit (M00151)
Cytochrome c oxidase, prokaryotes (M00155)
UDP-Glc biosynthesis, Glc => UDP-Glc (M00549)
Glycine cleavage system (M00621)
Cytochrome aa3-600 menaquinol oxidase (M00416)
Isoleucine biosynthesis, threonine => 2-oxobutanoate => isoleucine (M00570)
Pimeloyl-ACP biosynthesis, BioC-BioH pathway, malonyl-ACP => pimeloyl-ACP (M00572)
F-type ATPase, prokaryotes and chloroplasts (M00157)
Phosphate acetyltransferase-acetate kinase pathway, acetyl-CoA => acetate (M00579)
Leucine biosynthesis, 2-oxoisovalerate => 2-oxoisocaproate (M00432)
Fatty acid biosynthesis, initiation (M00082)
Fatty acid biosynthesis, elongation (M00083)
Pyruvate oxidation, pyruvate => acetyl-CoA (M00307)
Cysteine biosynthesis, methionine => cysteine (M00609)
Phosphatidylethanolamine (PE) biosynthesis, PA => PS => PE (M00093)
Arginine biosynthesis, ornithine => arginine (M00844)
Siroheme biosynthesis, glutamyl-tRNA => siroheme (M00846)
dTDP-L-Rha biosynthesis, Glc-1P => dTDP-L-Rha (M00793)
Kanosamine biosynthesis, glucose-6P => kanosamine (M00877)
Glycogen biosynthesis, glucose-1P => glycogen/starch (M00854)
Lipoic acid biosynthesis, animals and bacteria, octanoyl-ACP => dihydrolipoyl-H => dihydrolipoyl-E2 (M00883)
Molybdenum cofactor biosynthesis, GTP => molybdenum cofactor (M00880)
Pyrimidine deoxyribonucleotide biosynthesis, UDP => dTTP (M00938)
Proline degradation, proline => glutamate (M00970)
Proline metabolism (M00972)
Heme biosynthesis, bacteria, glutamyl-tRNA => coproporphyrin III => heme (M00926)
UDP-GlcNAc biosynthesis, prokaryotes, Fru-6P => UDP-GlcNAc (M00909)
Pyridoxal phosphate biosynthesis, R5P + glyceraldehyde-3P + glutamine => pyridoxal-P (M00916)
Thiamine salvage pathway, HMP/HET => TMP (M00899)
UDP-MurNAc biosynthesis, Fru-6P => UDP-MurNAc (M00995)
PreQ1 biosynthesis, GTP => 7-Aminomethyl-7-deazaguanine (M00988)
UDP-ManNAcA biosynthesis, UDP-GlcNAc => UDP-ManNAcA (M01014)
Petrobactin biosynthesis, spermidine => petrobactin (M01060)
Methylcitrate cycle (M00982)
UDP-XylNAc biosynthesis, UDP-GlcNAc => UDP-XylNAc (M01005)
